Riboflavin metabolism in Campylobacter jejuni subsp. jejuni (strain IA3902)
Subsystem of Path2Models BMID000000142113, a genome-scale metabolic model of Campylobacter jejuni subsp. jejuni (strain IA3902). It holds 9 reactions and 6 genes.
The model assigns no subsystems; reactions are grouped by the KEGG pathway of their KEGG reaction, so a group may be only a fragment of its pathway. Arrows are two-way because the pipeline did not curate directions.

- H(+) + ATP + flavin mononucleotide <-> diphosphate(3-) + FAD in the intracellular. ATP:FMN adenylyltransferase (EC 2.7.7.2), encoded by CJSA_0557.
- 3 H2O + GTP <-> 2 H(+) + diphosphate(3-) + formate + 2,5-diamino-4-hydroxy-6-(5-phosphonatoribosylamino)pyrimidine(3-) in the intracellular. GTP 7,8-8,9-dihydrolase (diphosphate-forming) (EC 3.5.4.25), encoded by CJSA_0540 or CJSA_0939.
- H(+) + H2O + 2,5-diamino-4-hydroxy-6-(5-phosphonatoribosylamino)pyrimidine(3-) <-> NH4(+) + 5-amino-6-(5-phospho-D-ribosylamino)uracil in the intracellular. 2,5-Diamino-6-hydroxy-4-(5-phosphoribosylamino)-pyrimidine 2-aminohydrolase (EC 3.5.4.26), encoded by CJSA_1534.
- H(+) + 5-amino-6-(5-phospho-D-ribosylamino)uracil + NADPH <-> 5-amino-6-(5-phospho-D-ribitylamino)uracil + NADP(+) in the intracellular. 5-amino-6-(5-phosphoribitylamino)uracil:NADP+ 1'-oxidoreductase (EC 1.1.1.193), encoded by CJSA_1534.
- H(+) + 1-deoxy-L-glycero-tetrulose 4-phosphate + formate <-> D-ribulose 5-phosphate(2-) in the intracellular. D-ribulose 5-phosphate formate-lyase (L-3,4-dihydroxybutan-2-one 4-phosphate-forming) (EC 4.1.99.12), encoded by CJSA_0540.
- H(+) + flavin mononucleotide + ADP <-> riboflavin + ATP in the intracellular. ATP:riboflavin 5'-phosphotransferase (EC 2.7.1.26), encoded by CJSA_0557.
- H(+) + riboflavin + 5-amino-6-(D-ribitylamino)uracil <-> H(+) + 2 6,7-dimethyl-8-(1-D-ribityl)lumazine in the intracellular. 6,7-Dimethyl-8-(1-D-ribityl)lumazine:6,7-dimethyl-8-(1-D-ribityl)lumazine 2,3-butanediyltransferase (EC 2.5.1.9), encoded by CJSA_1156.
- H(+) + 6,7-dimethyl-8-(1-D-ribityl)lumazine + 2 H2O + phosphate <-> H(+) + 1-deoxy-L-glycero-tetrulose 4-phosphate + 5-amino-6-(D-ribitylamino)uracil in the intracellular. 5-amino-6-(D-ribitylamino)uracil butanedionetransferase (EC 2.5.1.78, 2.5.1.9), encoded by CJSA_0356.
- H(+) + CDP + flavin mononucleotide <-> riboflavin + CTP(3-) in the intracellular. CTP:riboflavin 5'-phosphotransferase (EC 2.7.1.161), encoded by CJSA_0557.

Genes: CJSA_0540, CJSA_0557, CJSA_0939, CJSA_1534, CJSA_0356, CJSA_1156